The Consensus Genome-Scale Metabolic Model of Yeast (hongzhonglu/digital_cell_course): Alternate carbon metabolism
Organism: Saccharomyces cerevisiae S288C
6 reactions and 2 genes.

1. S-formylglutathione hydralase, EC 3.1.2.12
   H2O + S-formylglutathione → formate + glutathione + H+  (cytoplasm)
   Genes: YJL068C
   Note: rxnDirection curated (PR #227)

2. beta-glucosidase (methyl-alpha-D-glucoside), EC 3.2.1.21
   H2O + methyl alpha-D-glucopyranoside ⇌ D-glucose + methanol  (cytoplasm)
   Note: added after the Biolog update (PR #149); seed:rxn09978;methyl alpha-D-glucopyranoside_C Source | MetaNetX ID curated (PR #220)

3. arabinose reductase (D-arabinose)
   D-arabinose + H+ + NADPH → NADP(+) + D-arabinitol  (cytoplasm)
   Note: added after the Biolog update (PR #149); D-arabinose_C Source

4. D-arabinose 1-dehydrogenase (NADP), EC 1.1.1.117
   D-arabinose + NADP(+) → D-arabinono-1,4-lactone + H+ + NADPH  (cytoplasm)
   Genes: ARA1 [YBR149W]

5. Carboxylic ester hydrolases, EC 3.1.1.-, 3.1.1.2
   acetate + H+ + Hydroquinone → H2O + 4-hydroxyphenyl acetate  (cytoplasm)
   Note: metabolites observed in metabolomics data (PR #156)

6. 3-oxopropanoate carboxy-lyase, EC 4.1.1.-, 4.2.1.155
   H+ + 3-oxopropanoate → acetaldehyde + CO2  (cytoplasm)
   Note: metabolites observed in metabolomics data (PR #156)

Genes: ARA1, YJL068C